filtered-Reactions.tbl (DriesClose/Validation-PaRMMoSaHN): chitin derivatives degradation
Organism: an organism or community that the file does not name
5 reactions and 3 genes.

1. N-Acetyl-D-glucosamine-6-phosphate amidohydrolase, EC 3.5.1.25, 3.5.1.80
   H2O + N-Acetyl-D-glucosamine 6-phosphate -> Acetate + D-Glucosamine phosphate  (cytosol)
   Genes: OCPOBL_19795

2. N-Acetyl-D-galactosamine 6-phosphate amidohydrolase, EC 3.5.1.25, 3.5.1.80
   H2O + N-Acetyl-D-galactosamine 6-phosphate <-> Acetate + D-Galactosamine 6-phosphate  (cytosol)
   Genes: OCPOBL_19795

3. D-glucosamine-6-phosphate aminohydrolase (ketol isomerizing), EC 3.5.99.6, 5.3.1.10
   H2O + D-Glucosamine phosphate -> NH3 + D-fructose-6-phosphate  (cytosol)
   Genes: OCPOBL_13880

4. D-glucosamine-6-phosphate aminohydrolase (ketol isomerizing), EC 3.5.99.6, 5.3.1.10
   H2O + D-Glucosamine phosphate -> NH3 + 6-O-phosphonato-beta-D-fructofuranose  (cytosol)
   Genes: OCPOBL_13880

5. N-Acetyl-D-glucosamine 1-phosphate 1,6-phosphomutase, EC 5.4.2.3, 2.7.5.2
   N-Acetyl-D-glucosamine 6-phosphate <-> N-Acetyl-D-glucosamine1-phosphate  (cytosol)
   Genes: OCPOBL_27330